mitoMAP (BondonMickael/M_xanthus-E_coli-Predation): Alcohol metabolism
Organism: Mus musculus
7 reactions and 18 genes.

reaction | equation | compartment | EC | gene rule | PMID
ALCD2yf: ALCD2yf Ethanol + NADP+ --> Acetaldehyde + NADPH + H+ | NADP + Ethanol -> H + NADPH + Acetaldehyde | cytosol | 1.1.1.2 | Akr1a1 or ENSG00000117448 | -
ACALDtm: ACALDtm Acetaldehyde diffusion into mitochondrion | Acetaldehyde [mitochondrion] <-> Acetaldehyde [cytosol] | several | - | N/A | -
ALDD2x: ALDD2x Acetaldehyde + NAD+ + H2O --> Acetate + NADH + H+ | H2O + NAD + Acetaldehyde -> 2 H + NADH + Acetate | cytosol | 1.2.1.3 | Aldh7a1 or Aldh9a1 or ENSG00000164904 or ENSG00000143149 | -
ACS: ACS ATP + Acetate + CoA --> AMP + Diphosphate + Acetyl-CoA | ATP + CoA + Acetate -> Acetyl-CoA + AMP + Diphosphate | cytosol | 6.2.1.1 | Acss2 or ENSG00000131069 | -
ALCD2if: ALCD2if Ethanol + NAD+ --> Acetaldehyde + NADH + H+ | NAD + Ethanol -> H + NADH + Acetaldehyde | cytosol | 1.1.1.1 | (Adh1 and Adh5) or (ENSG00000248144 and ENSG00000197894) | -
ALDD2xm: ALDD2xm Acetaldehyde + NAD+ + H2O --> Acetate + NADH + H+ | H2O + NAD + Acetaldehyde -> 2 H + NADH + Acetate | mitochondrion | 1.2.1.3 | Aldh1b1 or Aldh3a2 or Aldh7a1 or Aldh9a1 or ENSG00000137124 or ENSG00000072210 or ENSG00000164904 or ENSG00000143149 | -
ACSm: ACSm ATP + Acetate + CoA --> AMP + Diphosphate + Acetyl-CoA | ATP + CoA + Acetate -> Acetyl-CoA + AMP + Diphosphate | mitochondrion | 6.2.1.1 | Acss1 or Acss1 | -